A KEGG organism pathway
Organism: Sphingopyxis alaskensis (Prokaryotes > Bacteria > Alphaproteobacteria > Sphingopyxis) (part 7 of 7)
The steps and any description are KEGG's general ones. This genome's genes are matched to them by orthology.

[Further reactions]
* Molybdoenzyme molybdenum cofactor <=> Guanylyl molybdenum cofactor. Molybdoenzyme molybdenum cofactor + GTP <=> Guanylyl molybdenum cofactor + Diphosphate (R11581, EC 2.7.7.77). Catalysed by molybdenum cofactor guanylyltransferase: Sala_0187.
* Propanoate <=> Propanoyl-CoA. ATP + Propanoate + CoA <=> AMP + Diphosphate + Propanoyl-CoA (R00925, EC 6.2.1.1). Catalysed by acetyl-CoA synthetase: Sala_1811.
* myo-Inositol 4-phosphate <=> myo-Inositol. myo-Inositol 4-phosphate + H2O <=> myo-Inositol + Orthophosphate (R01186, EC 3.1.3.25). Catalysed by myo-inositol-1(or 4)-monophosphatase: Sala_0568, Sala_1313.
* Agmatine <=> N-Carbamoylputrescine. Agmatine + H2O <=> N-Carbamoylputrescine + Ammonia (R01416, EC 3.5.3.12). Catalysed by agmatine deiminase: Sala_1030.
* N-Carbamoylputrescine <=> Putrescine. N-Carbamoylputrescine + H2O <=> Putrescine + CO2 + Ammonia (R01152, EC 3.5.1.53). Catalysed by N-carbamoylputrescine amidase: Sala_1383.
* 4-Aminobutyraldehyde <=> 4-Aminobutanoate. 4-Aminobutyraldehyde + NADP+ + H2O <=> 4-Aminobutanoate + NADPH + H+ (R01986, EC 1.2.1.3). Catalysed by aldehyde dehydrogenase (NAD+): Sala_0154, Sala_0902.
* 4-Aminobutyraldehyde <=> 4-Aminobutanoate. 4-Aminobutyraldehyde + NAD+ + H2O <=> 4-Aminobutanoate + NADH + H+ (R02549, EC 1.2.1.3). Catalysed by aldehyde dehydrogenase (NAD+): Sala_0154, Sala_0902.
* Carboxyspermidine <=> Spermidine. Carboxyspermidine <=> Spermidine + CO2 (R09081, EC 4.1.1.96). Catalysed by carboxynorspermidine decarboxylase: Sala_1198.
* Agmatine <=> N1-[(S)-3-amino-3-carboxypropyl]agmatine. N1-[(S)-3-amino-3-carboxypropyl]agmatine + NADP+ + H2O <=> Agmatine + L-Aspartate 4-semialdehyde + NADPH + H+ (R13291, EC 1.5.1.55). Catalysed by carboxyaminopropylagmatine dehydrogenase: Sala_1201.
* N1-[(S)-3-amino-3-carboxypropyl]agmatine <=> N1-(3-Aminopropyl)agmatine. N1-[(S)-3-amino-3-carboxypropyl]agmatine <=> N1-(3-Aminopropyl)agmatine + CO2 (R13284, EC 4.1.1.127). Catalysed by carboxyaminopropylagmatine decarboxylase: Sala_1198.
* 5-Hydroxy-N-formylkynurenine <=> 5-Hydroxykynurenine. 5-Hydroxy-N-formylkynurenine + H2O <=> 5-Hydroxykynurenine + Formate (R04911, EC 3.5.1.9). Catalysed by arylformamidase: Sala_0511; arylformamidase: Sala_1390.
* 3,4-Dihydroxymandelaldehyde <=> 3,4-Dihydroxyphenylethyleneglycol. 3,4-Dihydroxyphenylethyleneglycol + NAD+ <=> 3,4-Dihydroxymandelaldehyde + NADH + H+ (R04880, EC 1.1.1.1). Catalysed by S-(hydroxymethyl)glutathione dehydrogenase / alcohol dehydrogenase: Sala_1839, Sala_3073; alcohol dehydrogenase, propanol-preferring: Sala_2455.
* L-Glutamate 5-semialdehyde <=> L-Glutamate. L-Glutamate 5-semialdehyde + NAD+ + H2O <=> L-Glutamate + NADH + H+ (R00245, EC 1.2.1.88). Catalysed by RHH-type transcriptional regulator, proline utilization regulon repressor / proline dehydrogenase / delta 1-pyrroline-5-carboxylate dehydrogenase: Sala_2773.
* 3'-Phosphoadenylyl sulfate <=> Adenylyl sulfate. 3'-Phosphoadenylyl sulfate + H2O <=> Adenylyl sulfate + Orthophosphate (R00508, EC 3.1.3.7). Catalysed by 3'(2'), 5'-bisphosphate nucleotidase: Sala_1525.
* D-Galactose <=> D-Galactono-1,4-lactone. D-Galactose + NAD+ <=> D-Galactono-1,4-lactone + NADH + H+ (R01094, EC 1.1.1.48). Catalysed by D-galactose 1-dehydrogenase: Sala_0745.
* D-Galactose <=> D-Galactono-1,4-lactone. D-Galactose + NADP+ <=> D-Galactono-1,4-lactone + NADPH + H+ (R01097, EC 1.1.1.48). Catalysed by D-galactose 1-dehydrogenase: Sala_0745.
* Lactose <=> alpha-D-Glucose + D-Galactose. Lactose + H2O <=> alpha-D-Glucose + D-Galactose (R01678, EC 3.2.1.23). Catalysed by beta-galactosidase: Sala_1017.
* sn-Glycerol 3-phosphate <=> Glycerone phosphate. sn-Glycerol 3-phosphate + NAD+ <=> Glycerone phosphate + NADH + H+ (R00842, EC 1.1.1.94). Catalysed by glycerol-3-phosphate dehydrogenase (NAD(P)+): Sala_0199, Sala_2874.
* sn-Glycerol 3-phosphate <=> Glycerone phosphate. sn-Glycerol 3-phosphate + NADP+ <=> Glycerone phosphate + NADPH + H+ (R00844, EC 1.1.1.94). Catalysed by glycerol-3-phosphate dehydrogenase (NAD(P)+): Sala_0199, Sala_2874.
* sn-Glycerol 3-phosphate <=> Glycerol. ATP + Glycerol <=> ADP + sn-Glycerol 3-phosphate (R00847, EC 2.7.1.30). Catalysed by glycerol kinase: Sala_1948.
* sn-Glycerol 3-phosphate <=> Glycerone phosphate. sn-Glycerol 3-phosphate + FAD <=> Glycerone phosphate + FADH2 (R00848, EC 1.1.5.3). Catalysed by glycerol-3-phosphate dehydrogenase: Sala_0189, Sala_1659.
* sn-Glycerol 3-phosphate <=> 1-Acyl-sn-glycerol 3-phosphate. Acyl phosphate + sn-Glycerol 3-phosphate <=> 1-Acyl-sn-glycerol 3-phosphate + Orthophosphate (R12241, EC 2.3.1.275). Catalysed by acyl phosphate:glycerol-3-phosphate acyltransferase: Sala_1208.
* 1-Organyl-2-lyso-sn-glycero-3-phosphocholine <=> 1-Radyl-2-acyl-sn-glycero-3-phosphocholine. 1-Radyl-2-acyl-sn-glycero-3-phosphocholine + H2O <=> 1-Organyl-2-lyso-sn-glycero-3-phosphocholine + Carboxylate (R07387, EC 3.1.1.4). Catalysed by TAG lipase / steryl ester hydrolase / phospholipase A2 / LPA acyltransferase: Sala_0196.
* Phytic acid <=> D-myo-Inositol 1,2,4,5,6-pentakisphosphate. Phytic acid + H2O <=> D-myo-Inositol 1,2,4,5,6-pentakisphosphate + Orthophosphate (R03371, EC 3.1.3.8). Catalysed by 3-phytase: Sala_3124.
* CDP-diacylglycerol <=> Phosphatidylglycerophosphate. CDP-diacylglycerol + sn-Glycerol 3-phosphate <=> CMP + Phosphatidylglycerophosphate (R01801, EC 2.7.8.5). Catalysed by CDP-diacylglycerol---glycerol-3-phosphate 3-phosphatidyltransferase: Sala_1154.
* Cardiolipin <=> Phosphatidylglycerol. 2 Phosphatidylglycerol <=> Cardiolipin + Glycerol (R07390, EC 2.7.8.-). Catalysed by cardiolipin synthase A/B: Sala_0386, Sala_1603.
* D-Glucose 6-phosphate <=> D-Glucose. ATP + D-Glucose <=> ADP + D-Glucose 6-phosphate (R00299, EC 2.7.1.2). Catalysed by glucokinase: Sala_1110.
* D-Glucose 6-phosphate <=> D-Fructose 6-phosphate (R00771, EC 5.3.1.9). Catalysed by glucose-6-phosphate isomerase: Sala_1215.
* Lactosylceramide <=> Glucosylceramide. Lactosylceramide + H2O <=> Glucosylceramide + D-Galactose (R03355, EC 3.2.1.23). Catalysed by beta-galactosidase: Sala_1017.
* Glutathione <=> Cys-Gly. Glutathione + H2O <=> Cys-Gly + L-Glutamate (R00494, EC 3.4.19.13). Catalysed by gamma-glutamyltranspeptidase / glutathione hydrolase: Sala_0681, Sala_1982.
* Cys-Gly <=> Glycine + L-Cysteine. Cys-Gly + H2O <=> L-Cysteine + Glycine (R00899, EC 3.4.11.1, 3.4.11.2). Catalysed by leucyl aminopeptidase: Sala_0713, Sala_1761, Sala_2389; aminopeptidase N: Sala_0475.
* Glutathione <=> (5-L-Glutamyl)-L-amino acid. Glutathione + L-Amino acid <=> Cys-Gly + (5-L-Glutamyl)-L-amino acid (R01262, EC 2.3.2.2). Catalysed by gamma-glutamyltranspeptidase / glutathione hydrolase: Sala_0681, Sala_1982.
* Glutathione <=> R-S-Glutathione. RX + Glutathione <=> Halide + R-S-Glutathione (R03522, EC 2.5.1.18). Catalysed by glutathione S-transferase: Sala_0002, Sala_0009, Sala_0014, Sala_0016, Sala_0632, Sala_1722, Sala_1863, Sala_2088, Sala_2127, Sala_2142, Sala_2349, Sala_2778.
* R-S-Glutathione <=> R-S-Cysteinylglycine. R-S-Glutathione + H2O <=> R-S-Cysteinylglycine + L-Glutamate (R03916, EC 2.3.2.2). Catalysed by gamma-glutamyltranspeptidase / glutathione hydrolase: Sala_0681, Sala_1982.
* R-S-Cysteinylglycine <=> S-Substituted L-cysteine. R-S-Cysteinylglycine + H2O <=> S-Substituted L-cysteine + Glycine (R04951, EC 3.4.11.1, 3.4.11.2). Catalysed by leucyl aminopeptidase: Sala_0713, Sala_1761, Sala_2389; aminopeptidase N: Sala_0475.
* Glutathione disulfide <=> Glutathione. 2 Glutathione + NADP+ <=> Glutathione disulfide + NADPH + H+ (R00115, EC 1.8.1.7). Catalysed by glutathione reductase (NADPH): Sala_1216.
* Glutathione disulfide <=> Glutathione. Hydrogen peroxide + 2 Glutathione <=> Glutathione disulfide + 2 H2O (R00274, EC 1.11.1.9). Catalysed by glutathione peroxidase: Sala_1178.
* Glutathione disulfide <=> Glutathione. 2 Glutathione + ROOH <=> Glutathione disulfide + H2O + ROH (R12578, EC 1.11.1.27). Catalysed by glutaredoxin/glutathione-dependent peroxiredoxin: Sala_0166.
* Nitroalkane <=> Nitrite. Ethylnitronate + Oxygen + Reduced FMN <=> Acetaldehyde + Nitrite + FMN + H2O (R00025, EC 1.13.12.16). Catalysed by nitronate monooxygenase: Sala_0857, Sala_0922, Sala_1009.
* Peptide <=> L-Proline. Peptide + H2O <=> L-Proline + Peptide (R00135, EC 3.4.11.5). Catalysed by proline iminopeptidase: Sala_2006.
* 4-Hydroxy-2-oxoglutarate <=> Glyoxylate. 4-Hydroxy-2-oxoglutarate <=> Pyruvate + Glyoxylate (R00470, EC 4.1.3.42). Catalysed by 2-dehydro-3-deoxyphosphogluconate aldolase / (4S)-4-hydroxy-2-oxoglutarate aldolase: Sala_0192.
* L-Asparagine <=> L-Aspartate. L-Asparagine + H2O <=> L-Aspartate + Ammonia (R00485, EC 3.5.1.1). Catalysed by L-asparaginase: Sala_0464; L-asparaginase / beta-aspartyl-peptidase: Sala_2824.
* Nitrile <=> Ammonia. Nitrile + 2 H2O <=> Carboxylate + Ammonia (R00540, EC 3.5.5.1). Catalysed by nitrilase: Sala_1388.
* L-Asparagine <=> L-Aspartate. ATP + L-Aspartate + L-Glutamine + H2O <=> AMP + Diphosphate + L-Asparagine + L-Glutamate (R00578, EC 6.3.5.4). Catalysed by asparagine synthase (glutamine-hydrolysing): Sala_1919, Sala_2533, Sala_2602.
* ITP <=> IMP. ITP + H2O <=> IMP + Diphosphate (R00720, EC 3.6.1.66). Catalysed by XTP/dITP diphosphohydrolase: Sala_0257; nucleoside triphosphate diphosphatase: Sala_1270.
* ITP <=> IDP. ATP + IDP <=> ADP + ITP (R00722, EC 2.7.4.6). Catalysed by nucleoside-diphosphate kinase: Sala_1759.
* Ethanol <=> Acetaldehyde. Ethanol + NAD+ <=> Acetaldehyde + NADH + H+ (R00754, EC 1.1.1.1). Catalysed by S-(hydroxymethyl)glutathione dehydrogenase / alcohol dehydrogenase: Sala_1839, Sala_3073; alcohol dehydrogenase, propanol-preferring: Sala_2455.
* ADP-ribose <=> D-Ribose 5-phosphate. ADP-ribose + H2O <=> AMP + D-Ribose 5-phosphate (R01054, EC 3.6.1.13, 3.6.1.-). Catalysed by ADP-ribose diphosphatase: Sala_0988.
* Acyl-[acyl-carrier protein] <=> trans-2,3-Dehydroacyl-[acyl-carrier protein]. Acyl-[acyl-carrier protein] + NADP+ <=> trans-2,3-Dehydroacyl-[acyl-carrier protein] + NADPH + H+ (R01404, EC 1.3.1.10). Catalysed by enoyl-[acyl-carrier protein] reductase I: Sala_0657.
* 1,4-beta-D-Xylan <=> D-Xylose. D-Xylose + 1,4-beta-D-Xylan <=> 1,4-beta-D-Xylan + H2O (R01433, EC 3.2.1.37). Catalysed by xylan 1,4-beta-xylosidase: Sala_3042.
* D-Xylonolactone <=> D-Xylonate. D-Xylonolactone + H2O <=> D-Xylonate (R02427, EC 3.1.1.110). Catalysed by xylono-1,5-lactonase: Sala_0747.
* Cob(I)alamin <=> Cobamide coenzyme. ATP + Cob(I)alamin <=> Triphosphate + Cobamide coenzyme (R01492, EC 2.5.1.17). Catalysed by cob(I)alamin adenosyltransferase: Sala_3086.
* Deoxycytidine <=> dCMP. dCMP + H2O <=> Deoxycytidine + Orthophosphate (R01664, EC 3.1.3.5). Catalysed by 5'/3'-nucleotidase: Sala_0721.
* Pyridoxal <=> Pyridoxamine. Pyridoxamine + H2O + Oxygen <=> Pyridoxal + Ammonia + Hydrogen peroxide (R01710, EC 1.4.3.5). Catalysed by pyridoxamine 5'-phosphate oxidase: Sala_0654.
* Pyridoxal <=> Pyridoxine. Pyridoxine + Oxygen <=> Pyridoxal + Hydrogen peroxide (R01711, EC 1.4.3.5). Catalysed by pyridoxamine 5'-phosphate oxidase: Sala_0654.
* (R)-S-Lactoylglutathione <=> (R)-Lactate. (R)-S-Lactoylglutathione + H2O <=> Glutathione + (R)-Lactate (R01736, EC 3.1.2.6). Catalysed by hydroxyacylglutathione hydrolase: Sala_0684, Sala_1422.
* O-Acetyl-L-homoserine <=> L-Homoserine. Acetyl-CoA + L-Homoserine <=> CoA + O-Acetyl-L-homoserine (R01776, EC 2.3.1.31). Catalysed by homoserine O-acetyltransferase/O-succinyltransferase: Sala_2886.
* Imidazole-4-acetaldehyde <=> Imidazole-4-acetate. Imidazole-4-acetaldehyde + NAD+ + H2O <=> Imidazole-4-acetate + NADH + H+ (R04065, EC 1.2.1.3). Catalysed by aldehyde dehydrogenase (NAD+): Sala_0154, Sala_0902.
* Arachidonate <=> Phosphatidylcholine. Phosphatidylcholine + H2O <=> 1-Acyl-sn-glycero-3-phosphocholine + Arachidonate (R01317, EC 3.1.1.4). Catalysed by TAG lipase / steryl ester hydrolase / phospholipase A2 / LPA acyltransferase: Sala_0196.
* Nicotinamide-beta-riboside <=> Nicotinamide D-ribonucleotide. Nicotinamide D-ribonucleotide + H2O <=> Nicotinamide-beta-riboside + Orthophosphate (R02323, EC 3.1.3.5). Catalysed by 5'/3'-nucleotidase: Sala_0721.
* Nicotinamide D-ribonucleotide <=> NAD+. NAD+ + H2O <=> AMP + Nicotinamide D-ribonucleotide (R00103, EC 3.6.1.22, 3.6.1.9). Catalysed by NAD+ diphosphatase: Sala_2264; nucleoside triphosphate diphosphatase: Sala_1270.
* Nicotinamide D-ribonucleotide <=> NAD+. ATP + Nicotinamide D-ribonucleotide <=> Diphosphate + NAD+ (R00137, EC 2.7.7.18). Catalysed by nicotinate-nucleotide adenylyltransferase: Sala_0578.
* Nicotinamide D-ribonucleotide <=> Nicotinate D-ribonucleotide. Nicotinamide D-ribonucleotide + H2O <=> Nicotinate D-ribonucleotide + Ammonia (R02322, EC 3.5.1.42). Catalysed by nicotinamide-nucleotide amidase: Sala_1279.
* Deoxycytidine <=> Deoxyuridine. Deoxycytidine + H2O <=> Deoxyuridine + Ammonia (R02485, EC 3.5.4.5). Catalysed by cytidine deaminase: Sala_0763.
* Deoxyuridine <=> dUMP. ATP + Deoxyuridine <=> ADP + dUMP (R02099, EC 2.7.1.21). Catalysed by thymidine kinase: Sala_0538.
* Deoxyuridine <=> dUMP. dUMP + H2O <=> Deoxyuridine + Orthophosphate (R02102, EC 3.1.3.5). Catalysed by 5'/3'-nucleotidase: Sala_0721.
* Deoxyuridine <=> Uracil. Deoxyuridine + Orthophosphate <=> Uracil + 2-Deoxy-D-ribose 1-phosphate (R02484, EC 2.4.2.4). Catalysed by thymidine phosphorylase: Sala_2473.
* (R)-S-Lactoylglutathione <=> Methylglyoxal. (R)-S-Lactoylglutathione <=> Glutathione + Methylglyoxal (R02530, EC 4.4.1.5). Catalysed by lactoylglutathione lyase: Sala_0685.
* beta-D-Fructose 6-phosphate <=> alpha-D-Glucose 6-phosphate. alpha-D-Glucose 6-phosphate <=> beta-D-Fructose 6-phosphate (R02740, EC 5.3.1.9). Catalysed by glucose-6-phosphate isomerase: Sala_1215.
* 3-Oxoacyl-[acyl-carrier protein] <=> (3R)-3-Hydroxyacyl-[acyl-carrier protein]. (3R)-3-Hydroxyacyl-[acyl-carrier protein] + NADP+ <=> 3-Oxoacyl-[acyl-carrier protein] + NADPH + H+ (R02767, EC 1.1.1.100). Catalysed by 3-oxoacyl-[acyl-carrier protein] reductase: Sala_0555, Sala_0879, Sala_0880, Sala_0882, Sala_0883, Sala_1855, Sala_1896.
* (3R)-3-Hydroxyacyl-[acyl-carrier protein] <=> trans-2,3-Dehydroacyl-[acyl-carrier protein]. (3R)-3-Hydroxyacyl-[acyl-carrier protein] <=> trans-2,3-Dehydroacyl-[acyl-carrier protein] + H2O (R10208, EC 4.2.1.59). Catalysed by 3-hydroxyacyl-[acyl-carrier-protein] dehydratase: Sala_1950.
* UDP-N-acetylmuramoyl-L-alanine <=> UDP-N-acetylmuramoyl-L-alanyl-D-glutamate. ATP + UDP-N-acetylmuramoyl-L-alanine + D-Glutamate <=> ADP + Orthophosphate + UDP-N-acetylmuramoyl-L-alanyl-D-glutamate (R02783, EC 6.3.2.9). Catalysed by UDP-N-acetylmuramoylalanine--D-glutamate ligase: Sala_1883.
* UDP-N-acetylmuramoyl-L-alanyl-gamma-D-glutamyl-L-lysine <=> UDPMurNAc(oyl-L-Ala-D-gamma-Glu-L-Lys-D-Ala-D-Ala). ATP + UDP-N-acetylmuramoyl-L-alanyl-gamma-D-glutamyl-L-lysine + D-Alanyl-D-alanine <=> ADP + Orthophosphate + UDPMurNAc(oyl-L-Ala-D-gamma-Glu-L-Lys-D-Ala-D-Ala) (R04573, EC 6.3.2.10). Catalysed by UDP-N-acetylmuramoyl-tripeptide--D-alanyl-D-alanine ligase: Sala_1885.
* UDPMurNAc(oyl-L-Ala-D-gamma-Glu-L-Lys-D-Ala-D-Ala) <=> MurAc(oyl-L-Ala-D-gamma-Glu-L-Lys-D-Ala-D-Ala)-diphospho-undecaprenol. UDPMurNAc(oyl-L-Ala-D-gamma-Glu-L-Lys-D-Ala-D-Ala) + di-trans,poly-cis-Undecaprenyl phosphate <=> UMP + MurAc(oyl-L-Ala-D-gamma-Glu-L-Lys-D-Ala-D-Ala)-diphospho-undecaprenol (R05629, EC 2.7.8.13). Catalysed by phospho-N-acetylmuramoyl-pentapeptide-transferase: Sala_1884.
* MurAc(oyl-L-Ala-D-gamma-Glu-L-Lys-D-Ala-D-Ala)-diphospho-undecaprenol <=> Undecaprenyl-diphospho-N-acetylmuramoyl-(N-acetylglucosamine)-L-alanyl-gamma-D-glutamyl-L-lysyl-D-alanyl-D-alanine. MurAc(oyl-L-Ala-D-gamma-Glu-L-Lys-D-Ala-D-Ala)-diphospho-undecaprenol + UDP-N-acetyl-alpha-D-glucosamine <=> Undecaprenyl-diphospho-N-acetylmuramoyl-(N-acetylglucosamine)-L-alanyl-gamma-D-glutamyl-L-lysyl-D-alanyl-D-alanine + UDP (R05662, EC 2.4.1.227). Catalysed by UDP-N-acetylglucosamine--N-acetylmuramyl-(pentapeptide) pyrophosphoryl-undecaprenol N-acetylglucosamine transferase: Sala_1881.
* XTP <=> Xanthosine 5'-phosphate. XTP + H2O <=> Xanthosine 5'-phosphate + Diphosphate (R02720, EC 3.6.1.66). Catalysed by XTP/dITP diphosphohydrolase: Sala_0257.
* Pantetheine <=> Pantetheine 4'-phosphate. ATP + Pantetheine <=> ADP + Pantetheine 4'-phosphate (R02971, EC 2.7.1.33). Catalysed by type III pantothenate kinase: Sala_1294.
* UDP-N-acetylmuramoyl-L-alanine <=> UDP-N-acetylmuramate. ATP + UDP-N-acetylmuramate + L-Alanine <=> ADP + Orthophosphate + UDP-N-acetylmuramoyl-L-alanine (R03193, EC 6.3.2.8). Catalysed by UDP-N-acetylmuramate--alanine ligase: Sala_1880, Sala_1899.
* 4-Trimethylammoniobutanal <=> 4-Trimethylammoniobutanoate. 4-Trimethylammoniobutanal + NAD+ + H2O <=> 4-Trimethylammoniobutanoate + NADH + H+ (R03283, EC 1.2.1.3). Catalysed by aldehyde dehydrogenase (NAD+): Sala_0154, Sala_0902.
* 2-Carboxy-2,5-dihydro-5-oxofuran-2-acetate <=> 2-Oxo-2,3-dihydrofuran-5-acetate. 2-Carboxy-2,5-dihydro-5-oxofuran-2-acetate <=> 2-Oxo-2,3-dihydrofuran-5-acetate + CO2 (R03470, EC 4.1.1.44). Catalysed by 4-carboxymuconolactone decarboxylase: Sala_2163.
* 3'-AMP <=> Adenosine. 3'-AMP + H2O <=> Adenosine + Orthophosphate (R01562, EC 3.1.3.6). Catalysed by 5'/3'-nucleotidase: Sala_0721.
* 3'-UMP <=> Uridine. 3'-UMP + H2O <=> Uridine + Orthophosphate (R01877, EC 3.1.3.6). Catalysed by 5'/3'-nucleotidase: Sala_0721.
* Carbamate <=> Carbamoyl phosphate. ATP + Carbamate <=> ADP + Carbamoyl phosphate (R01395, EC 6.3.5.5). Catalysed by carbamoyl-phosphate synthase large subunit: Sala_0985; carbamoyl-phosphate synthase small subunit: Sala_0983.
* D-Allose 6-phosphate <=> D-Allulose 6-phosphate (R09030, EC 5.3.1.6). Catalysed by ribose 5-phosphate isomerase B: Sala_0792.
* L-Selenocysteine <=> L-Alanine + Hydrogen selenide. L-Selenocysteine + Reduced acceptor <=> Hydrogen selenide + L-Alanine + Acceptor (R03599, EC 4.4.1.16). Catalysed by cysteine desulfurase / selenocysteine lyase: Sala_0669.
* Linoleate <=> Phosphatidylcholine. Phosphatidylcholine + H2O <=> 1-Acyl-sn-glycero-3-phosphocholine + Linoleate (R07064, EC 3.1.1.4). Catalysed by TAG lipase / steryl ester hydrolase / phospholipase A2 / LPA acyltransferase: Sala_0196.
* Glutaminyl-tRNA <=> L-Glutamyl-tRNA(Gln). Glutaminyl-tRNA + L-Glutamate + Orthophosphate + ADP <=> L-Glutamyl-tRNA(Gln) + L-Glutamine + ATP + H2O (R03905, EC 6.3.5.7). Catalysed by aspartyl-tRNA(Asn)/glutamyl-tRNA(Gln) amidotransferase subunit A: Sala_0841; aspartyl-tRNA(Asn)/glutamyl-tRNA(Gln) amidotransferase subunit B: Sala_0842; aspartyl-tRNA(Asn)/glutamyl-tRNA(Gln) amidotransferase subunit C: Sala_0840.
* 3'-CMP <=> Cytidine. 3'-CMP + H2O <=> Cytidine + Orthophosphate (R02370, EC 3.1.3.6). Catalysed by 5'/3'-nucleotidase: Sala_0721.
* 3-Hydroxyisovaleryl-CoA <=> 3-Methylcrotonyl-CoA. 3-Hydroxyisovaleryl-CoA <=> 3-Methylcrotonyl-CoA + H2O (R04137, EC 4.2.1.17). Catalysed by enoyl-CoA hydratase: Sala_3055.
* (2S,3S)-3-Hydroxy-2-methylbutanoyl-CoA <=> 2-Methylbut-2-enoyl-CoA. (2S,3S)-3-Hydroxy-2-methylbutanoyl-CoA <=> 2-Methylbut-2-enoyl-CoA + H2O (R04204, EC 4.2.1.17). Catalysed by enoyl-CoA hydratase: Sala_3055.
* 2-Methylbut-2-enoyl-CoA <=> (S)-2-Methylbutanoyl-CoA. (S)-2-Methylbutanoyl-CoA + Acceptor <=> 2-Methylbut-2-enoyl-CoA + Reduced acceptor (R03172, EC 1.3.8.7). Catalysed by acyl-CoA dehydrogenase: Sala_0860, Sala_1241, Sala_1247, Sala_1692, Sala_1859, Sala_2313, Sala_3074, Sala_3077.
* Phenylpropanoate <=> cis-3-(Carboxy-ethyl)-3,5-cyclo-hexadiene-1,2-diol. Phenylpropanoate + Oxygen + NADH + H+ <=> cis-3-(Carboxy-ethyl)-3,5-cyclo-hexadiene-1,2-diol + NAD+ (R06782, EC 1.14.12.19). Catalysed by 3-phenylpropionate/trans-cinnamate dioxygenase ferredoxin reductase component: Sala_1971.
* 5-Hydroxyindoleacetaldehyde <=> 5-Hydroxyindoleacetate. 5-Hydroxyindoleacetaldehyde + NAD+ + H2O <=> 5-Hydroxyindoleacetate + H+ + NADH (R04903, EC 1.2.1.3). Catalysed by aldehyde dehydrogenase (NAD+): Sala_0154, Sala_0902.
* L-Selenocystathionine <=> Selenohomocysteine. L-Selenocystathionine + H2O <=> Selenohomocysteine + Ammonia + Pyruvate (R04941, EC 4.4.1.13). Catalysed by cysteine-S-conjugate beta-lyase: Sala_2413, Sala_3059.
* Selenohomocysteine <=> L-Selenomethionine. Selenohomocysteine + 5-Methyltetrahydropteroyltri-L-glutamate <=> L-Selenomethionine + Tetrahydropteroyltri-L-glutamate (R09365, EC 2.1.1.13). Catalysed by 5-methyltetrahydrofolate--homocysteine methyltransferase: Sala_0036, Sala_0037.
* L-Selenomethionine <=> Methaneselenol. L-Selenomethionine + H2O <=> Methaneselenol + Ammonia + 2-Oxobutanoate (R04770, EC 4.4.1.11). Catalysed by methionine-gamma-lyase: Sala_0483.
* L-Selenomethionine <=> Selenomethionyl-tRNA(Met). ATP + L-Selenomethionine + tRNA(Met) <=> AMP + Diphosphate + Selenomethionyl-tRNA(Met) (R04773, EC 6.1.1.10). Catalysed by methionyl-tRNA synthetase: Sala_1259.
* Guanosine 3'-phosphate <=> Guanosine. Guanosine 3'-phosphate + H2O <=> Guanosine + Orthophosphate (R02148, EC 3.1.3.6). Catalysed by 5'/3'-nucleotidase: Sala_0721.
* trans-3-Chloroacrylic acid <=> trans-3-Chloroallyl aldehyde. trans-3-Chloroallyl aldehyde + H2O <=> trans-3-Chloroacrylic acid + 2 H+ (R05237, EC 1.2.1.3). Catalysed by aldehyde dehydrogenase (NAD+): Sala_0154, Sala_0902.
* trans-3-Chloroallyl aldehyde <=> trans-3-Chloro-2-propene-1-ol. trans-3-Chloro-2-propene-1-ol + NAD+ <=> trans-3-Chloroallyl aldehyde + NADH + H+ (R05233, EC 1.1.1.1). Catalysed by S-(hydroxymethyl)glutathione dehydrogenase / alcohol dehydrogenase: Sala_1839, Sala_3073; alcohol dehydrogenase, propanol-preferring: Sala_2455.
* cis-3-Chloroacrylic acid <=> cis-3-Chloroallyl aldehyde. cis-3-Chloroallyl aldehyde + H2O <=> cis-3-Chloroacrylic acid + 2 H+ (R05238, EC 1.2.1.3). Catalysed by aldehyde dehydrogenase (NAD+): Sala_0154, Sala_0902.
* cis-3-Chloroallyl aldehyde <=> cis-3-Chloro-2-propene-1-ol. cis-3-Chloro-2-propene-1-ol + NAD+ <=> cis-3-Chloroallyl aldehyde + NADH + H+ (R05234, EC 1.1.1.1). Catalysed by S-(hydroxymethyl)glutathione dehydrogenase / alcohol dehydrogenase: Sala_1839, Sala_3073; alcohol dehydrogenase, propanol-preferring: Sala_2455.
* Chloroacetic acid <=> Chloroacetaldehyde. Chloroacetaldehyde + NAD+ + H2O <=> Chloroacetic acid + NADH + H+ (R05286, EC 1.2.1.3). Catalysed by aldehyde dehydrogenase (NAD+): Sala_0154, Sala_0902.
* Chloroacetic acid <=> Glycolate. Chloroacetic acid + H2O <=> Glycolate + Hydrochloric acid (R05287, EC 3.8.1.2). Catalysed by 2-haloacid dehalogenase: Sala_2997.
* Adipyl-CoA <=> 5-Carboxy-2-pentenoyl-CoA. Adipyl-CoA + FAD <=> 5-Carboxy-2-pentenoyl-CoA + FADH2 (R06943, EC 1.3.99.-). Catalysed by acyl-CoA dehydrogenase: Sala_3010.
* cis-2-Chloro-4-carboxymethylenebut-2-en-1,4-olide <=> 2-Chloromaleylacetate. cis-2-Chloro-4-carboxymethylenebut-2-en-1,4-olide + H2O <=> 2-Chloromaleylacetate (R05511, EC 3.1.1.45). Catalysed by carboxymethylenebutenolidase: Sala_1365, Sala_2285, Sala_2851.
* L-Allothreonine <=> Glycine. L-Allothreonine <=> Glycine + Acetaldehyde (R06171, EC 4.1.2.48). Catalysed by threonine aldolase: Sala_0496.
* 1-(1-Alkenyl)-sn-glycero-3-phosphoethanolamine <=> O-1-Alk-1-enyl-2-acyl-sn-glycero-3-phosphoethanolamine. O-1-Alk-1-enyl-2-acyl-sn-glycero-3-phosphoethanolamine + H2O <=> 1-(1-Alkenyl)-sn-glycero-3-phosphoethanolamine + Carboxylate (R07379, EC 3.1.1.4). Catalysed by TAG lipase / steryl ester hydrolase / phospholipase A2 / LPA acyltransferase: Sala_0196.
* 4-Fluoromuconolactone <=> 2-Maleylacetate. 4-Fluoromuconolactone + H2O <=> 2-Maleylacetate + Hydrofluoric acid (R08121, EC 3.1.1.45). Catalysed by carboxymethylenebutenolidase: Sala_1365, Sala_2285, Sala_2851.
* Linamarin <=> Acetone cyanohydrin. Linamarin + H2O <=> Acetone cyanohydrin + beta-D-Glucose (R10040, EC 3.2.1.21). Catalysed by beta-glucosidase: Sala_1014, Sala_1511; beta-glucosidase: Sala_1019.
* (S)-2-Aminobutanoate <=> 2-Oxobutanoate. (S)-2-Aminobutanoate + 2-Oxoglutarate <=> 2-Oxobutanoate + L-Glutamate (R10991, EC 2.6.1.42). Catalysed by branched-chain amino acid aminotransferase: Sala_0047.
* (S)-2-Aminobutanoate <=> gamma-L-Glutamyl-L-2-aminobutyrate. ATP + L-Glutamate + (S)-2-Aminobutanoate <=> ADP + Orthophosphate + gamma-L-Glutamyl-L-2-aminobutyrate (R10993, EC 6.3.2.2). Catalysed by glutamate---cysteine ligase: Sala_2277.
* gamma-L-Glutamyl-L-2-aminobutyrate <=> Ophthalmate. ATP + gamma-L-Glutamyl-L-2-aminobutyrate + Glycine <=> ADP + Orthophosphate + Ophthalmate (R10994, EC 6.3.2.3). Catalysed by glutathione synthase: Sala_0261.
* Acyl-[acyl-carrier protein] <=> Acyl phosphate. Acyl-[acyl-carrier protein] + Orthophosphate <=> Acyl phosphate + Acyl-carrier protein (R12240, EC 2.3.1.274). Catalysed by phosphate acyltransferase: Sala_1419.
* Daidzin <=> Daidzein. Daidzin + H2O <=> Daidzein + beta-D-Glucose (R13051, EC 3.2.1.21). Catalysed by beta-glucosidase: Sala_1014, Sala_1511; beta-glucosidase: Sala_1019.
* Acyl-[acyl-carrier protein] + Malonyl-[acyl-carrier protein] <=> 3-Oxoacyl-[acyl-carrier protein] + CO2 + Acyl-carrier protein (R02768, EC 2.3.1.179). Catalysed by 3-oxoacyl-[acyl-carrier-protein] synthase II: Sala_0281.

[Other genes on the map]
* Sala_1676: cytochrome c oxidase, cbb3-type, subunit I [K00404; EC 7.1.1.9]
* Sala_1675: cytochrome c oxidase, cbb3-type, subunit II [K00405]
* Sala_1673: cytochrome c oxidase, cbb3-type, subunit III [K00406]
* Sala_1674: Cbb3-type cytochrome oxidase component [K00407]
* Sala_1345: Ubiquinol-cytochrome c reductase, iron-sulfur subunit [K00411; EC 7.1.1.8]
* Sala_1344: cytochrome b/b6-like protein [K00412]
* Sala_1343: cytochrome c1 [K00413]
* Sala_1076: ATP synthase F0, A subunit [K02108]
* Sala_1078: H+-transporting two-sector ATPase, B/B' subunit [K02109]
* Sala_1079: H+-transporting two-sector ATPase, B/B' subunit [K02109]
* Sala_1077: H+-transporting two-sector ATPase, C subunit [K02110]
* Sala_2286: ATP synthase F1, alpha subunit [K02111; EC 7.1.2.2, 7.2.2.1]
* Sala_2288: ATP synthase F1, beta subunit [K02112; EC 7.1.2.2, 7.2.2.1]
* Sala_2289: H+-transporting two-sector ATPase, delta/epsilon subunit [K02114]
* Sala_2287: ATP synthase F1, gamma subunit [K02115]
* Sala_1402: cytochrome c oxidase assembly protein CtaG/Cox11 [K02258]
* Sala_1404: Cytochrome-c oxidase [K02274; EC 7.1.1.9]
* Sala_1405: Cytochrome-c oxidase [K02275; EC 7.1.1.9]
* Sala_1401: cytochrome c oxidase, subunit III [K02276; EC 7.1.1.9]
* Sala_1506: cytochrome c oxidase, subunit III [K02299]
* Sala_1505: cytochrome C oxidase subunit IV [K02300]
* Sala_1887: Peptidoglycan glycosyltransferase [K03587; EC 3.4.16.4]
* Sala_1747: Monofunctional biosynthetic peptidoglycan transglycosylase [K03814; EC 2.4.99.28]
* Sala_1453: Penicillin-binding protein 1A [K05366; EC 2.4.99.28, 3.4.16.4]
* Sala_2976: Penicillin-binding protein 1A [K05366; EC 2.4.99.28, 3.4.16.4]
* Sala_3176: glycosyl transferase, family 51 [K05366; EC 2.4.99.28, 3.4.16.4]
* Sala_2383: Penicillin-binding protein 1C [K05367; EC 2.4.99.28]
* Sala_1630: peptidoglycan glycosyltransferase [K05515; EC 3.4.16.4]
* Sala_1256: Serine-type D-Ala-D-Ala carboxypeptidase [K07258; EC 3.4.16.4]
* Sala_0131: cytochrome c, class I [K08738]
* Sala_0620: cytochrome c, class I [K08738]
* Sala_0621: cytochrome c, class I [K08738]
* Sala_1663: glycoside hydrolase, family 31 [K15922; EC 3.2.1.199]
* Sala_1660: Alkanesulfonate monooxygenase [K26058; EC 1.14.14.181]
* Sala_2220: ceramide reductase [K28561; EC 1.-.-.-]

This pathway is Metabolic pathways - Sphingopyxis alaskensis.
KEGG pathway sal01100

[Modules complete in this genome]
* Valine/isoleucine biosynthesis, pyruvate => valine / 2-oxobutanoate => isoleucine (M00019)
* Serine biosynthesis, glycerate-3P => serine (M00020)
* Cysteine biosynthesis, serine => cysteine (M00021)
* Shikimate pathway, phosphoenolpyruvate + erythrose-4P => chorismate (M00022)
* Tryptophan biosynthesis, chorismate => tryptophan (M00023)
* Histidine biosynthesis, PRPP => histidine (M00026)
* Ornithine biosynthesis, glutamate => ornithine (M00028)
* De novo purine biosynthesis, PRPP + glutamine => IMP (M00048)
* Adenine ribonucleotide biosynthesis, IMP => ADP,ATP (M00049)
* Guanine ribonucleotide biosynthesis, IMP => GDP,GTP (M00050)
* Pyrimidine ribonucleotide biosynthesis, UMP => UDP/UTP,CDP/CTP (M00052)
* Cytochrome c oxidase, cbb3-type (M00156)
* Polyamine biosynthesis, arginine => ornithine => putrescine (M00134)
* Ectoine biosynthesis, aspartate => ectoine (M00033)
* Deoxyribonucleotide biosynthesis, ADP/GDP/CDP/UDP => dATP/dGTP/dCTP/dUTP (M00053)
* beta-Oxidation, acyl-CoA synthesis (M00086)
* Histidine degradation, histidine => N-formiminoglutamate => glutamate (M00045)
* NADH:quinone oxidoreductase, prokaryotes (M00144)
* Succinate dehydrogenase, prokaryotes (M00149)
* Citrate cycle, first carbon oxidation, oxaloacetate => 2-oxoglutarate (M00010)
* Citrate cycle, second carbon oxidation, 2-oxoglutarate => oxaloacetate (M00011)
* Glyoxylate cycle (M00012)
* Glycolysis, core module involving three-carbon compounds (M00002)
* Gluconeogenesis, oxaloacetate => fructose-6P (M00003)
* PRPP biosynthesis, ribose-5P => PRPP (M00005)
* NAD biosynthesis, aspartate => quinolinate => NAD (M00115)
* Glutathione biosynthesis, glutamate => glutathione (M00118)
* Pentose phosphate pathway, non-oxidative phase, fructose-6P => ribose-5P (M00007)
* Citrate cycle (TCA cycle, Krebs cycle) (M00009)
* Proline biosynthesis, glutamate => proline (M00015)
* Lysine biosynthesis, succinyl-DAP pathway, aspartate => lysine (M00016)
* Threonine biosynthesis, aspartate => homoserine => threonine (M00018)
* Coenzyme A biosynthesis, pantothenate => CoA (M00120)
* Biotin biosynthesis, pimeloyl-ACP/CoA => biotin (M00123)
* Lycopene biosynthesis, geranylgeranyl-PP => lycopene (M00097)
* Acylglycerol degradation (M00098)
* Cytochrome bc1 complex respiratory unit (M00151)
* Cytochrome c oxidase, prokaryotes (M00155)
* Galactonate degradation, De Ley-Doudoroff pathway, galactonate => glycerate-3P (M00552)
* Glycine cleavage system (M00621)
* Cytochrome o ubiquinol oxidase (M00417)
* Assimilatory nitrate reduction, nitrate => ammonia (M00531)
* Isoleucine biosynthesis, threonine => 2-oxobutanoate => isoleucine (M00570)
* Leucine biosynthesis, 2-oxoisovalerate => 2-oxoisocaproate (M00432)
* Fatty acid biosynthesis, initiation (M00082)
* Fatty acid biosynthesis, elongation (M00083)
* CAM (Crassulacean acid metabolism), dark (M00168)
* Pyruvate oxidation, pyruvate => acetyl-CoA (M00307)
* beta-Oxidation (M00087)
* Phosphatidylethanolamine (PE) biosynthesis, PA => PS => PE (M00093)
* CAM (Crassulacean acid metabolism), light (M00169)
* Arginine biosynthesis, ornithine => arginine (M00844)
* Lipoic acid biosynthesis, plants and bacteria, octanoyl-ACP => dihydrolipoyl-E2/H (M00881)
* Molybdenum cofactor biosynthesis, GTP => molybdenum cofactor (M00880)
* Pyrimidine deoxyribonucleotide biosynthesis, UDP => dTTP (M00938)
* Proline degradation, proline => glutamate (M00970)
* UDP-GlcNAc biosynthesis, prokaryotes, Fru-6P => UDP-GlcNAc (M00909)
* UDP-MurNAc biosynthesis, Fru-6P => UDP-MurNAc (M00995)
* PreQ1 biosynthesis, GTP => 7-Aminomethyl-7-deazaguanine (M00988)
* UDP-GlcA/GalA biosynthesis, UDP-Glc => UDP-GlcA => UDP-GalA (M00999)
* UDP-ManNAcA biosynthesis, UDP-GlcNAc => UDP-ManNAcA (M01014)
* Zeaxanthin biosynthesis, lycopene => beta-carotene => zeaxanthin (M01045)
* GDP-Man biosynthesis, Fru-6P => GDP-Man (M01000)

[Related pathways]
* Glycolysis / Gluconeogenesis; Citrate cycle (TCA cycle); Pentose phosphate pathway; Pentose and glucuronate interconversions; Fructose and mannose metabolism; Galactose metabolism; Ascorbate and aldarate metabolism; Fatty acid biosynthesis; Fatty acid degradation; Steroid biosynthesis; Ubiquinone and other terpenoid-quinone biosynthesis; Oxidative phosphorylation; Arginine biosynthesis; Purine metabolism; Pyrimidine metabolism; Alanine, aspartate and glutamate metabolism; Glycine, serine and threonine metabolism; Monobactam biosynthesis; Cysteine and methionine metabolism; Valine, leucine and isoleucine degradation; Valine, leucine and isoleucine biosynthesis; Lysine biosynthesis; Lysine degradation; Arginine and proline metabolism; Carbapenem biosynthesis; Histidine metabolism; Tyrosine metabolism; Phenylalanine metabolism; Chlorocyclohexane and chlorobenzene degradation; Benzoate degradation; Fluorobenzoate degradation; Tryptophan metabolism; Phenylalanine, tyrosine and tryptophan biosynthesis; Novobiocin biosynthesis; beta-Alanine metabolism; Taurine and hypotaurine metabolism; Selenocompound metabolism; Cyanoamino acid metabolism; D-Amino acid metabolism; Glutathione metabolism; Starch and sucrose metabolism; Other glycan degradation; Amino sugar and nucleotide sugar metabolism; Streptomycin biosynthesis; Lipopolysaccharide biosynthesis; O-Antigen nucleotide sugar biosynthesis; Exopolysaccharide biosynthesis; Peptidoglycan biosynthesis; Teichoic acid biosynthesis; Glycerolipid metabolism; Inositol phosphate metabolism; Glycerophospholipid metabolism; Ether lipid metabolism; Pyruvate metabolism; Dioxin degradation; Xylene degradation; Toluene degradation; Chloroalkane and chloroalkene degradation; Naphthalene degradation; Aminobenzoate degradation; Glyoxylate and dicarboxylate metabolism; Nitrotoluene degradation; Propanoate metabolism; Styrene degradation; Butanoate metabolism; C5-Branched dibasic acid metabolism; One carbon pool by folate; Methane metabolism; Carbon fixation by Calvin cycle; Other carbon fixation pathways; Thiamine metabolism; Riboflavin metabolism; Vitamin B6 metabolism; Nicotinate and nicotinamide metabolism; Pantothenate and CoA biosynthesis; Biotin metabolism; Lipoic acid metabolism; Folate biosynthesis; Porphyrin metabolism; Terpenoid backbone biosynthesis; Carotenoid biosynthesis; Pinene, camphor and geraniol degradation; Nitrogen metabolism; Sulfur metabolism; Caprolactam degradation; Degradation of flavonoids; Biosynthesis of various plant secondary metabolites; Biosynthesis of unsaturated fatty acids
